Generated by homology with MetaCyc database (JunGeng/Microbiota-D3): CMP-3-deoxy-D-manno-octulosonate biosynthesis
Organism: Megasphaera elsdenii
3 reactions and 3 genes.

- D-arabinofuranose 5-phosphate + phosphoenolpyruvate + H2O → 3-deoxy-D-manno-octulosonate 8-phosphate + phosphate in the system. 3-deoxy-D-manno-octulosonate 8-phosphate synthase;3-deoxy-8-phosphooctulonate synthase (EC 2.5.1.55), encoded by WP_022498073.1.
- aldehydo-D-arabinose 5-phosphate ⇌ D-ribulose 5-phosphate in the system. arabinose-5-phosphate isomerase;D-arabinose 5-phosphate isomerase (EC 5.3.1.13), encoded by WP_054336966.1.
- CTP + 3-deoxy-alpha-D-manno-2-octulosonate → CMP-3-deoxy-beta-D-manno-octulosonate + diphosphate in the system. 3-deoxy-manno-octulosonate cytidylyltransferase;CMP-3-deoxy-D-manno-2-octulosonate synthetase (EC 2.7.7.38), encoded by WP_054335849.1.

Genes: WP_022498073.1, WP_054336966.1, WP_054335849.1